Pathway: Metabolic pathways - Aspergillus puulaauensis (part 1 of 10)
KEGG pathway apuu01100
Organism: Aspergillus puulaauensis (Eukaryotes > Fungi > Ascomycetes > Eurotiomycetes)
Genes are placed on KEGG's reference pathway by orthology. The organism may not use every step.
Class: Pathway map

[Fatty acid biosynthesis, elongation (module M00083, complete in this genome)]
1) Acetyl-[acyl-carrier protein] + Malonyl-[acyl-carrier protein] <=> Acetoacetyl-[acp]. Acetyl-[acyl-carrier protein] + Malonyl-[acyl-carrier protein] <=> Acetoacetyl-[acp] + CO2 + Acyl-carrier protein (R04355, EC 2.3.1.179, 2.3.1.86). Catalysed by fatty acid synthase subunit alpha, fungi type: APUU_20048A, APUU_31412S, FAS2 (APUU_50288A); 3-oxoacyl-[acyl-carrier-protein] synthase II: CEM1 (APUU_80556A).
2) Acetoacetyl-[acp] <=> (3R)-3-Hydroxybutanoyl-[acyl-carrier protein]. (3R)-3-Hydroxybutanoyl-[acyl-carrier protein] + NADP+ <=> Acetoacetyl-[acp] + NADPH + H+ (R04533, EC 1.1.1.100, 2.3.1.86). Catalysed by 3-oxoacyl-[acyl-carrier protein] reductase: APUU_11225A, APUU_30066A, APUU_30925A, APUU_40901A, ARP2_2 (APUU_51444S), APUU_51601A; fatty acid synthase subunit alpha, fungi type: APUU_20048A, APUU_31412S, FAS2.
3) (3R)-3-Hydroxybutanoyl-[acyl-carrier protein] <=> But-2-enoyl-[acyl-carrier protein]. (3R)-3-Hydroxybutanoyl-[acyl-carrier protein] <=> But-2-enoyl-[acyl-carrier protein] + H2O (R04428, EC 2.3.1.86). Catalysed by fatty acid synthase subunit beta, fungi type: APUU_20049S, APUU_31411A, FAS1 (APUU_50289S).
4) But-2-enoyl-[acyl-carrier protein] <=> Butyryl-[acp]. Butyryl-[acp] + NADP+ <=> But-2-enoyl-[acyl-carrier protein] + NADPH + H+ (R04430, EC 2.3.1.86, 1.3.1.-). Catalysed by fatty acid synthase subunit beta, fungi type: APUU_20049S, APUU_31411A, FAS1; mitochondrial enoyl-[acyl-carrier protein] reductase / trans-2-enoyl-CoA reductase: ETR1 (APUU_50283S).
5) Butyryl-[acp] + Malonyl-[acyl-carrier protein] <=> 3-Oxohexanoyl-[acp]. Butyryl-[acp] + Malonyl-[acyl-carrier protein] <=> 3-Oxohexanoyl-[acp] + CO2 + Acyl-carrier protein (R04952, EC 2.3.1.179, 2.3.1.86). Catalysed by fatty acid synthase subunit alpha, fungi type: APUU_20048A, APUU_31412S, FAS2; 3-oxoacyl-[acyl-carrier-protein] synthase II: CEM1.
6) 3-Oxohexanoyl-[acp] <=> (3R)-3-Hydroxyhexanoyl-[acyl-carrier protein]. (3R)-3-Hydroxyhexanoyl-[acyl-carrier protein] + NADP+ <=> 3-Oxohexanoyl-[acp] + NADPH + H+ (R04953, EC 1.1.1.100, 2.3.1.86). Catalysed by 3-oxoacyl-[acyl-carrier protein] reductase: APUU_11225A, APUU_30066A, APUU_30925A, APUU_40901A, ARP2_2, APUU_51601A; fatty acid synthase subunit alpha, fungi type: APUU_20048A, APUU_31412S, FAS2.
7) (3R)-3-Hydroxyhexanoyl-[acyl-carrier protein] <=> trans-Hex-2-enoyl-[acp]. (3R)-3-Hydroxyhexanoyl-[acyl-carrier protein] <=> trans-Hex-2-enoyl-[acp] + H2O (R04954, EC 2.3.1.86). Catalysed by fatty acid synthase subunit beta, fungi type: APUU_20049S, APUU_31411A, FAS1.
8) trans-Hex-2-enoyl-[acp] <=> Hexanoyl-[acp]. Hexanoyl-[acp] + NADP+ <=> trans-Hex-2-enoyl-[acp] + NADPH + H+ (R04956, EC 2.3.1.86, 1.3.1.-). Catalysed by fatty acid synthase subunit beta, fungi type: APUU_20049S, APUU_31411A, FAS1; mitochondrial enoyl-[acyl-carrier protein] reductase / trans-2-enoyl-CoA reductase: ETR1.
9) Hexanoyl-[acp] + Malonyl-[acyl-carrier protein] <=> 3-Oxooctanoyl-[acp]. Hexanoyl-[acp] + Malonyl-[acyl-carrier protein] <=> 3-Oxooctanoyl-[acp] + CO2 + Acyl-carrier protein (R04957, EC 2.3.1.179, 2.3.1.86). Catalysed by fatty acid synthase subunit alpha, fungi type: APUU_20048A, APUU_31412S, FAS2; 3-oxoacyl-[acyl-carrier-protein] synthase II: CEM1.
10) 3-Oxooctanoyl-[acp] <=> (3R)-3-Hydroxyoctanoyl-[acyl-carrier protein]. (3R)-3-Hydroxyoctanoyl-[acyl-carrier protein] + NADP+ <=> 3-Oxooctanoyl-[acp] + NADPH + H+ (R04536, EC 1.1.1.100, 2.3.1.86). Catalysed by 3-oxoacyl-[acyl-carrier protein] reductase: APUU_11225A, APUU_30066A, APUU_30925A, APUU_40901A, ARP2_2, APUU_51601A; fatty acid synthase subunit alpha, fungi type: APUU_20048A, APUU_31412S, FAS2.
11) (3R)-3-Hydroxyoctanoyl-[acyl-carrier protein] <=> trans-Oct-2-enoyl-[acp]. (3R)-3-Hydroxyoctanoyl-[acyl-carrier protein] <=> trans-Oct-2-enoyl-[acp] + H2O (R04537, EC 2.3.1.86). Catalysed by fatty acid synthase subunit beta, fungi type: APUU_20049S, APUU_31411A, FAS1.
12) trans-Oct-2-enoyl-[acp] <=> Octanoyl-[acp]. Octanoyl-[acp] + NADP+ <=> trans-Oct-2-enoyl-[acp] + NADPH + H+ (R04959, EC 2.3.1.86, 1.3.1.-). Catalysed by fatty acid synthase subunit beta, fungi type: APUU_20049S, APUU_31411A, FAS1; mitochondrial enoyl-[acyl-carrier protein] reductase / trans-2-enoyl-CoA reductase: ETR1.
13) Octanoyl-[acp] + Malonyl-[acyl-carrier protein] <=> 3-Oxodecanoyl-[acp]. Octanoyl-[acp] + Malonyl-[acyl-carrier protein] <=> 3-Oxodecanoyl-[acp] + CO2 + Acyl-carrier protein (R04960, EC 2.3.1.179, 2.3.1.86). Catalysed by fatty acid synthase subunit alpha, fungi type: APUU_20048A, APUU_31412S, FAS2; 3-oxoacyl-[acyl-carrier-protein] synthase II: CEM1.
14) 3-Oxodecanoyl-[acp] <=> (3R)-3-Hydroxydecanoyl-[acyl-carrier protein]. (3R)-3-Hydroxydecanoyl-[acyl-carrier protein] + NADP+ <=> 3-Oxodecanoyl-[acp] + NADPH (R04534, EC 1.1.1.100, 2.3.1.86). Catalysed by 3-oxoacyl-[acyl-carrier protein] reductase: APUU_11225A, APUU_30066A, APUU_30925A, APUU_40901A, ARP2_2, APUU_51601A; fatty acid synthase subunit alpha, fungi type: APUU_20048A, APUU_31412S, FAS2.
15) (3R)-3-Hydroxydecanoyl-[acyl-carrier protein] <=> trans-Dec-2-enoyl-[acp]. (3R)-3-Hydroxydecanoyl-[acyl-carrier protein] <=> trans-Dec-2-enoyl-[acp] + H2O (R04535, EC 2.3.1.86). Catalysed by fatty acid synthase subunit beta, fungi type: APUU_20049S, APUU_31411A, FAS1.
16) trans-Dec-2-enoyl-[acp] <=> Decanoyl-[acp]. Decanoyl-[acp] + NADP+ <=> trans-Dec-2-enoyl-[acp] + NADPH + H+ (R04962, EC 2.3.1.86, 1.3.1.-). Catalysed by fatty acid synthase subunit beta, fungi type: APUU_20049S, APUU_31411A, FAS1; mitochondrial enoyl-[acyl-carrier protein] reductase / trans-2-enoyl-CoA reductase: ETR1.
17) Decanoyl-[acp] + Malonyl-[acyl-carrier protein] <=> 3-Oxododecanoyl-[acp]. Decanoyl-[acp] + Malonyl-[acyl-carrier protein] <=> 3-Oxododecanoyl-[acp] + CO2 + Acyl-carrier protein (R04963, EC 2.3.1.179, 2.3.1.86). Catalysed by fatty acid synthase subunit alpha, fungi type: APUU_20048A, APUU_31412S, FAS2; 3-oxoacyl-[acyl-carrier-protein] synthase II: CEM1.
18) 3-Oxododecanoyl-[acp] <=> (3R)-3-Hydroxydodecanoyl-[acyl-carrier protein]. (3R)-3-Hydroxydodecanoyl-[acyl-carrier protein] + NADP+ <=> 3-Oxododecanoyl-[acp] + NADPH + H+ (R04964, EC 1.1.1.100, 2.3.1.86). Catalysed by 3-oxoacyl-[acyl-carrier protein] reductase: APUU_11225A, APUU_30066A, APUU_30925A, APUU_40901A, ARP2_2, APUU_51601A; fatty acid synthase subunit alpha, fungi type: APUU_20048A, APUU_31412S, FAS2.
19) (3R)-3-Hydroxydodecanoyl-[acyl-carrier protein] <=> trans-Dodec-2-enoyl-[acp]. (3R)-3-Hydroxydodecanoyl-[acyl-carrier protein] <=> trans-Dodec-2-enoyl-[acp] + H2O (R04965, EC 2.3.1.86). Catalysed by fatty acid synthase subunit beta, fungi type: APUU_20049S, APUU_31411A, FAS1.
20) trans-Dodec-2-enoyl-[acp] <=> Dodecanoyl-[acyl-carrier protein]. Dodecanoyl-[acyl-carrier protein] + NADP+ <=> trans-Dodec-2-enoyl-[acp] + NADPH + H+ (R04725, EC 2.3.1.86, 1.3.1.-). Catalysed by fatty acid synthase subunit beta, fungi type: APUU_20049S, APUU_31411A, FAS1; mitochondrial enoyl-[acyl-carrier protein] reductase / trans-2-enoyl-CoA reductase: ETR1.
21) Dodecanoyl-[acyl-carrier protein] + Malonyl-[acyl-carrier protein] <=> 3-Oxotetradecanoyl-[acp]. Dodecanoyl-[acyl-carrier protein] + Malonyl-[acyl-carrier protein] <=> 3-Oxotetradecanoyl-[acp] + CO2 + Acyl-carrier protein (R04726, EC 2.3.1.179, 2.3.1.86). Catalysed by fatty acid synthase subunit alpha, fungi type: APUU_20048A, APUU_31412S, FAS2; 3-oxoacyl-[acyl-carrier-protein] synthase II: CEM1.
22) 3-Oxotetradecanoyl-[acp] <=> (3R)-3-Hydroxytetradecanoyl-[acyl-carrier protein]. (3R)-3-Hydroxytetradecanoyl-[acyl-carrier protein] + NADP+ <=> 3-Oxotetradecanoyl-[acp] + NADPH + H+ (R04566, EC 1.1.1.100, 2.3.1.86). Catalysed by 3-oxoacyl-[acyl-carrier protein] reductase: APUU_11225A, APUU_30066A, APUU_30925A, APUU_40901A, ARP2_2, APUU_51601A; fatty acid synthase subunit alpha, fungi type: APUU_20048A, APUU_31412S, FAS2.
23) (3R)-3-Hydroxytetradecanoyl-[acyl-carrier protein] <=> trans-Tetradec-2-enoyl-[acp]. (3R)-3-Hydroxytetradecanoyl-[acyl-carrier protein] <=> trans-Tetradec-2-enoyl-[acp] + H2O (R04568, EC 2.3.1.86). Catalysed by fatty acid synthase subunit beta, fungi type: APUU_20049S, APUU_31411A, FAS1.
24) trans-Tetradec-2-enoyl-[acp] <=> Tetradecanoyl-[acp]. Tetradecanoyl-[acp] + NADP+ <=> trans-Tetradec-2-enoyl-[acp] + NADPH + H+ (R04967, EC 2.3.1.86, 1.3.1.-). Catalysed by fatty acid synthase subunit beta, fungi type: APUU_20049S, APUU_31411A, FAS1; mitochondrial enoyl-[acyl-carrier protein] reductase / trans-2-enoyl-CoA reductase: ETR1.
25) Tetradecanoyl-[acp] + Malonyl-[acyl-carrier protein] <=> 3-Oxohexadecanoyl-[acp]. Tetradecanoyl-[acp] + Malonyl-[acyl-carrier protein] <=> 3-Oxohexadecanoyl-[acp] + CO2 + Acyl-carrier protein (R04968, EC 2.3.1.179, 2.3.1.86). Catalysed by fatty acid synthase subunit alpha, fungi type: APUU_20048A, APUU_31412S, FAS2; 3-oxoacyl-[acyl-carrier-protein] synthase II: CEM1.
26) 3-Oxohexadecanoyl-[acp] <=> (3R)-3-Hydroxypalmitoyl-[acyl-carrier protein]. (3R)-3-Hydroxypalmitoyl-[acyl-carrier protein] + NADP+ <=> 3-Oxohexadecanoyl-[acp] + NADPH + H+ (R04543, EC 1.1.1.100, 2.3.1.86). Catalysed by 3-oxoacyl-[acyl-carrier protein] reductase: APUU_11225A, APUU_30066A, APUU_30925A, APUU_40901A, ARP2_2, APUU_51601A; fatty acid synthase subunit alpha, fungi type: APUU_20048A, APUU_31412S, FAS2.
27) (3R)-3-Hydroxypalmitoyl-[acyl-carrier protein] <=> trans-Hexadec-2-enoyl-[acp]. (3R)-3-Hydroxypalmitoyl-[acyl-carrier protein] <=> trans-Hexadec-2-enoyl-[acp] + H2O (R04544, EC 2.3.1.86). Catalysed by fatty acid synthase subunit beta, fungi type: APUU_20049S, APUU_31411A, FAS1.
28) trans-Hexadec-2-enoyl-[acp] <=> Hexadecanoyl-[acp]. Hexadecanoyl-[acp] + NADP+ <=> trans-Hexadec-2-enoyl-[acp] + NADPH + H+ (R04970, EC 2.3.1.86, 1.3.1.-). Catalysed by fatty acid synthase subunit beta, fungi type: APUU_20049S, APUU_31411A, FAS1; mitochondrial enoyl-[acyl-carrier protein] reductase / trans-2-enoyl-CoA reductase: ETR1.

[beta-Oxidation (module M00087, complete in this genome)]
1) Palmitoyl-CoA <=> trans-Hexadec-2-enoyl-CoA. Palmitoyl-CoA + FAD <=> trans-Hexadec-2-enoyl-CoA + FADH2 (R01279, EC 1.3.3.6, 1.3.8.7). Catalysed by acyl-CoA oxidase: POX1 (APUU_70147A); acyl-CoA dehydrogenase: APUU_10683S, APUU_20583A, APUU_70121S.
2) trans-Hexadec-2-enoyl-CoA <=> (S)-3-Hydroxyhexadecanoyl-CoA. (S)-3-Hydroxyhexadecanoyl-CoA <=> trans-Hexadec-2-enoyl-CoA + H2O (R04738, EC 4.2.1.17). Catalysed by enoyl-CoA hydratase: APUU_10312S, ECHS1 (APUU_10935S).
3) (S)-3-Hydroxyhexadecanoyl-CoA <=> 3-Oxopalmitoyl-CoA. (S)-3-Hydroxyhexadecanoyl-CoA + NAD+ <=> 3-Oxopalmitoyl-CoA + NADH + H+ (R04737, EC 1.1.1.35). Catalysed by 3-hydroxyacyl-CoA dehydrogenase: APUU_70127S.
4) 3-Oxopalmitoyl-CoA <=> Tetradecanoyl-CoA + Acetyl-CoA. Tetradecanoyl-CoA + Acetyl-CoA <=> CoA + 3-Oxopalmitoyl-CoA (R03991, EC 2.3.1.16). Catalysed by acetyl-CoA acyltransferase 1: APUU_40343A, POT1 (APUU_41017A), APUU_41078A.
5) Tetradecanoyl-CoA <=> trans-Tetradec-2-enoyl-CoA. Tetradecanoyl-CoA + FAD <=> trans-Tetradec-2-enoyl-CoA + FADH2 (R03990, EC 1.3.3.6, 1.3.8.7). Catalysed by acyl-CoA oxidase: POX1; acyl-CoA dehydrogenase: APUU_10683S, APUU_20583A, APUU_70121S.
6) trans-Tetradec-2-enoyl-CoA <=> (S)-3-Hydroxytetradecanoyl-CoA. (S)-3-Hydroxytetradecanoyl-CoA <=> trans-Tetradec-2-enoyl-CoA + H2O (R04740, EC 4.2.1.17). Catalysed by enoyl-CoA hydratase: APUU_10312S, ECHS1.
7) (S)-3-Hydroxytetradecanoyl-CoA <=> 3-Oxotetradecanoyl-CoA. (S)-3-Hydroxytetradecanoyl-CoA + NAD+ <=> 3-Oxotetradecanoyl-CoA + NADH (R04739, EC 1.1.1.35). Catalysed by 3-hydroxyacyl-CoA dehydrogenase: APUU_70127S.
8) 3-Oxotetradecanoyl-CoA <=> Lauroyl-CoA + Acetyl-CoA. Lauroyl-CoA + Acetyl-CoA <=> CoA + 3-Oxotetradecanoyl-CoA (R03858, EC 2.3.1.16). Catalysed by acetyl-CoA acyltransferase 1: APUU_40343A, POT1, APUU_41078A.
9) Lauroyl-CoA <=> 2-trans-Dodecenoyl-CoA. Lauroyl-CoA + FAD <=> 2-trans-Dodecenoyl-CoA + FADH2 (R03857, EC 1.3.3.6, 1.3.8.7). Catalysed by acyl-CoA oxidase: POX1; acyl-CoA dehydrogenase: APUU_10683S, APUU_20583A, APUU_70121S.
10) 2-trans-Dodecenoyl-CoA <=> (S)-3-Hydroxydodecanoyl-CoA. (S)-3-Hydroxydodecanoyl-CoA <=> 2-trans-Dodecenoyl-CoA + H2O (R04170, EC 4.2.1.17). Catalysed by enoyl-CoA hydratase: APUU_10312S, ECHS1.
11) (S)-3-Hydroxydodecanoyl-CoA <=> 3-Oxododecanoyl-CoA. (S)-3-Hydroxydodecanoyl-CoA + NAD+ <=> 3-Oxododecanoyl-CoA + NADH + H+ (R04741, EC 1.1.1.35). Catalysed by 3-hydroxyacyl-CoA dehydrogenase: APUU_70127S.
12) 3-Oxododecanoyl-CoA <=> Decanoyl-CoA + Acetyl-CoA. Decanoyl-CoA + Acetyl-CoA <=> CoA + 3-Oxododecanoyl-CoA (R04742, EC 2.3.1.16). Catalysed by acetyl-CoA acyltransferase 1: APUU_40343A, POT1, APUU_41078A.
13) Decanoyl-CoA <=> trans-Dec-2-enoyl-CoA. Decanoyl-CoA + FAD <=> trans-Dec-2-enoyl-CoA + FADH2 (R04754, EC 1.3.3.6, 1.3.8.7). Catalysed by acyl-CoA oxidase: POX1; acyl-CoA dehydrogenase: APUU_10683S, APUU_20583A, APUU_70121S.
14) trans-Dec-2-enoyl-CoA <=> (S)-Hydroxydecanoyl-CoA. (S)-Hydroxydecanoyl-CoA <=> trans-Dec-2-enoyl-CoA + H2O (R04744, EC 4.2.1.17). Catalysed by enoyl-CoA hydratase: APUU_10312S, ECHS1.
15) (S)-Hydroxydecanoyl-CoA <=> 3-Oxodecanoyl-CoA. (S)-Hydroxydecanoyl-CoA + NAD+ <=> 3-Oxodecanoyl-CoA + NADH + H+ (R04743, EC 1.1.1.35). Catalysed by 3-hydroxyacyl-CoA dehydrogenase: APUU_70127S.
16) 3-Oxodecanoyl-CoA <=> Octanoyl-CoA + Acetyl-CoA. Octanoyl-CoA + Acetyl-CoA <=> CoA + 3-Oxodecanoyl-CoA (R03778, EC 2.3.1.16). Catalysed by acetyl-CoA acyltransferase 1: APUU_40343A, POT1, APUU_41078A.
17) Octanoyl-CoA <=> trans-Oct-2-enoyl-CoA. Octanoyl-CoA + FAD <=> trans-Oct-2-enoyl-CoA + FADH2 (R03777, EC 1.3.3.6, 1.3.8.7). Catalysed by acyl-CoA oxidase: POX1; acyl-CoA dehydrogenase: APUU_10683S, APUU_20583A, APUU_70121S.
18) trans-Oct-2-enoyl-CoA <=> (S)-3-Hydroxyoctanoyl-CoA. (S)-3-Hydroxyoctanoyl-CoA <=> trans-Oct-2-enoyl-CoA + H2O (R04746, EC 4.2.1.17). Catalysed by enoyl-CoA hydratase: APUU_10312S, ECHS1.
19) (S)-3-Hydroxyoctanoyl-CoA <=> 3-Oxooctanoyl-CoA. (S)-3-Hydroxyoctanoyl-CoA + NAD+ <=> 3-Oxooctanoyl-CoA + NADH + H+ (R04745, EC 1.1.1.35). Catalysed by 3-hydroxyacyl-CoA dehydrogenase: APUU_70127S.
20) 3-Oxooctanoyl-CoA <=> Hexanoyl-CoA + Acetyl-CoA. Hexanoyl-CoA + Acetyl-CoA <=> CoA + 3-Oxooctanoyl-CoA (R04747, EC 2.3.1.16). Catalysed by acetyl-CoA acyltransferase 1: APUU_40343A, POT1, APUU_41078A.
21) Hexanoyl-CoA <=> trans-Hex-2-enoyl-CoA. Hexanoyl-CoA + FAD <=> trans-Hex-2-enoyl-CoA + FADH2 (R04751, EC 1.3.3.6, 1.3.8.5, 1.3.8.7). Catalysed by acyl-CoA oxidase: POX1; acyl-CoA dehydrogenase: APUU_10683S, APUU_20583A, APUU_70121S; short-chain 2-methylacyl-CoA dehydrogenase: APUU_50992A.
22) trans-Hex-2-enoyl-CoA <=> (S)-Hydroxyhexanoyl-CoA. (S)-Hydroxyhexanoyl-CoA <=> trans-Hex-2-enoyl-CoA + H2O (R04749, EC 4.2.1.17). Catalysed by enoyl-CoA hydratase: APUU_10312S, ECHS1.
23) (S)-Hydroxyhexanoyl-CoA <=> 3-Oxohexanoyl-CoA. (S)-Hydroxyhexanoyl-CoA + NAD+ <=> 3-Oxohexanoyl-CoA + NADH + H+ (R04748, EC 1.1.1.35). Catalysed by 3-hydroxyacyl-CoA dehydrogenase: APUU_70127S.
24) 3-Oxohexanoyl-CoA <=> Butanoyl-CoA + Acetyl-CoA. Acetyl-CoA + Butanoyl-CoA <=> CoA + 3-Oxohexanoyl-CoA (R01177, EC 2.3.1.16, 2.3.1.9). Catalysed by acetyl-CoA C-acetyltransferase: ERG10 (APUU_21817A), APUU_60416A; acetyl-CoA acyltransferase 1: APUU_40343A, POT1, APUU_41078A.
25) Butanoyl-CoA <=> Crotonoyl-CoA. Butanoyl-CoA + FAD <=> FADH2 + Crotonoyl-CoA (R01175, EC 1.3.3.6, 1.3.8.7). Catalysed by acyl-CoA oxidase: POX1; acyl-CoA dehydrogenase: APUU_10683S, APUU_20583A, APUU_70121S; short-chain 2-methylacyl-CoA dehydrogenase: APUU_50992A.
26) Crotonoyl-CoA <=> (S)-3-Hydroxybutanoyl-CoA. (S)-3-Hydroxybutanoyl-CoA <=> Crotonoyl-CoA + H2O (R03026, EC 4.2.1.17). Catalysed by enoyl-CoA hydratase: APUU_10312S, ECHS1.
27) (S)-3-Hydroxybutanoyl-CoA <=> Acetoacetyl-CoA. (S)-3-Hydroxybutanoyl-CoA + NAD+ <=> Acetoacetyl-CoA + NADH + H+ (R01975, EC 1.1.1.35). Catalysed by 3-hydroxyacyl-CoA dehydrogenase: APUU_70127S.
28) Acetoacetyl-CoA <=> Acetyl-CoA. 2 Acetyl-CoA <=> CoA + Acetoacetyl-CoA (R00238, EC 2.3.1.16, 2.3.1.9). Catalysed by acetyl-CoA C-acetyltransferase: ERG10, APUU_60416A; acetyl-CoA acyltransferase 1: APUU_40343A, POT1, APUU_41078A.

[N-glycan precursor biosynthesis (module M00055, complete in this genome)]
1) Dolichyl phosphate <=> N-Acetyl-D-glucosaminyldiphosphodolichol. UDP-N-acetyl-alpha-D-glucosamine + Dolichyl phosphate <=> UMP + N-Acetyl-D-glucosaminyldiphosphodolichol (R05969, EC 2.7.8.15). Catalysed by UDP-N-acetylglucosamine--dolichyl-phosphate N-acetylglucosaminephosphotransferase: ALG7 (APUU_10903A).
2) N-Acetyl-D-glucosaminyldiphosphodolichol <=> N,N'-Chitobiosyldiphosphodolichol. UDP-N-acetyl-D-glucosamine + N-Acetyl-D-glucosaminyldiphosphodolichol <=> UDP + N,N'-Chitobiosyldiphosphodolichol (R05970, EC 2.4.1.141). Catalysed by beta-1,4-N-acetylglucosaminyltransferase: ALG13 (APUU_21104S); beta-1,4-N-acetylglucosaminyltransferase: ALG14 (APUU_41117S).
3) N,N'-Chitobiosyldiphosphodolichol <=> (GlcNAc)2 (Man)1 (PP-Dol)1. GDP-D-mannose + N,N'-Chitobiosyldiphosphodolichol <=> GDP + G00003 (R05972, EC 2.4.1.142). Catalysed by beta-1,4-mannosyltransferase: ALG1 (APUU_10155A).
4) (GlcNAc)2 (Man)1 (PP-Dol)1 <=> (GlcNAc)2 (Man)2 (PP-Dol)1. GDP-D-mannose + G00003 <=> GDP + G00004 (R05973, EC 2.4.1.132). Catalysed by alpha-1,3/alpha-1,6-mannosyltransferase: ALG2 (APUU_12187A).
5) (GlcNAc)2 (Man)2 (PP-Dol)1 <=> (GlcNAc)2 (Man)3 (PP-Dol)1. GDP-D-mannose + G00004 <=> GDP + G00005 (R06238, EC 2.4.1.257). Catalysed by alpha-1,3/alpha-1,6-mannosyltransferase: ALG2.
6) (GlcNAc)2 (Man)3 (PP-Dol)1 <=> (GlcNAc)2 (Man)4 (PP-Dol)1. G00005 + GDP-D-mannose <=> G10526 + GDP (R06127, EC 2.4.1.131). Catalysed by alpha-1,2-mannosyltransferase: ALG11 (APUU_41106S).
7) (GlcNAc)2 (Man)4 (PP-Dol)1 <=> (GlcNAc)2 (Man)5 (PP-Dol)1. G10526 + GDP-D-mannose <=> G00006 + GDP (R06128, EC 2.4.1.131). Catalysed by alpha-1,2-mannosyltransferase: ALG11.
8) (GlcNAc)2 (Man)5 (PP-Dol)1 <=> (GlcNAc)2 (Man)6 (PP-Dol)1. Dolichyl phosphate D-mannose + G00006 <=> Dolichyl phosphate + G10595 (R06258, EC 2.4.1.258). Catalysed by alpha-1,3-mannosyltransferase: ALG3 (APUU_12054A).
9) (GlcNAc)2 (Man)6 (PP-Dol)1 <=> (GlcNAc)2 (Man)7 (PP-Dol)1. Dolichyl phosphate D-mannose + G10595 <=> Dolichyl phosphate + G10596 (R06259, EC 2.4.1.259). Catalysed by alpha-1,2-mannosyltransferase: ALG9 (APUU_11284S).
10) (GlcNAc)2 (Man)7 (PP-Dol)1 <=> (GlcNAc)2 (Man)8 (PP-Dol)1. Dolichyl phosphate D-mannose + G10596 <=> Dolichyl phosphate + G10597 (R06260, EC 2.4.1.260). Catalysed by alpha-1,6-mannosyltransferase: ALG12 (APUU_60284A).
11) (GlcNAc)2 (Man)8 (PP-Dol)1 <=> (GlcNAc)2 (Man)9 (PP-Dol)1. Dolichyl phosphate D-mannose + G10597 <=> Dolichyl phosphate + G00007 (R06261, EC 2.4.1.261). Catalysed by alpha-1,2-mannosyltransferase: ALG9.
12) From the substrate of step 1: Dolichyl phosphate <=> Dolichyl beta-D-glucosyl phosphate. UDP-glucose + Dolichyl phosphate <=> UDP + Dolichyl beta-D-glucosyl phosphate (R01005, EC 2.4.1.117). Catalysed by dolichyl-phosphate beta-glucosyltransferase: ALG5 (APUU_80163A).
13) Dolichyl beta-D-glucosyl phosphate + (GlcNAc)2 (Man)9 (PP-Dol)1 <=> (Glc)1 (GlcNAc)2 (Man)9 (PP-Dol)1. Dolichyl D-glucosyl phosphate + G00007 <=> Dolichyl phosphate + G10598 (R06262, EC 2.4.1.267). Catalysed by alpha-1,3-glucosyltransferase: ALG6 (APUU_31002S).
14) (Glc)1 (GlcNAc)2 (Man)9 (PP-Dol)1 <=> (Glc)2 (GlcNAc)2 (Man)9 (PP-Dol)1. Dolichyl D-glucosyl phosphate + G10598 <=> Dolichyl phosphate + G10599 (R06263, EC 2.4.1.265). Catalysed by alpha-1,3-glucosyltransferase: ALG8 (APUU_20250A).
15) (Glc)2 (GlcNAc)2 (Man)9 (PP-Dol)1 <=> (Glc)3 (GlcNAc)2 (Man)9 (PP-Dol)1. Dolichyl D-glucosyl phosphate + G10599 <=> Dolichyl phosphate + G00008 (R06264, EC 2.4.1.256). Catalysed by alpha-1,2-glucosyltransferase: ALG10 (APUU_10922S).

[Citrate cycle (TCA cycle, Krebs cycle) (module M00009, complete in this genome)]
1) Acetyl-CoA + Oxaloacetate <=> Citrate. Citrate + CoA <=> Acetyl-CoA + H2O + Oxaloacetate (R00351, EC 2.3.3.1, 2.3.3.5). Catalysed by citrate synthase: CIT1 (APUU_60567S), APUU_80349S; 2-methylcitrate synthase: APUU_10599S.
2) Citrate <=> Isocitrate. Citrate <=> cis-Aconitate + H2O (R01325, EC 4.2.1.3). Catalysed by aconitate hydratase: APUU_10081S, ACO1_2 (APUU_40867A). Then: Isocitrate <=> cis-Aconitate + H2O (R01900, EC 4.2.1.3). Catalysed by aconitate hydratase: APUU_10081S, ACO1_2. Alternatively: Citrate <=> Isocitrate (R01324, EC 4.2.1.3). Catalysed by aconitate hydratase: APUU_10081S, ACO1_2.
3) Isocitrate <=> 2-Oxoglutarate. Isocitrate + NADP+ <=> Oxalosuccinate + NADPH + H+ (R01899, EC 1.1.1.42). Catalysed by isocitrate dehydrogenase: IDP1 (APUU_30549S). Then: Oxalosuccinate <=> 2-Oxoglutarate + CO2 (R00268, EC 1.1.1.42). Catalysed by isocitrate dehydrogenase: IDP1. Alternatively: Isocitrate + NADP+ <=> 2-Oxoglutarate + CO2 + NADPH + H+ (R00267, EC 1.1.1.42). Catalysed by isocitrate dehydrogenase: IDP1. Alternatively: Isocitrate + NAD+ <=> 2-Oxoglutarate + CO2 + NADH + H+ (R00709, EC 1.1.1.41). Catalysed by isocitrate dehydrogenase (NAD+): IDH1 (APUU_41180A), IDH2 (APUU_50783A).
4) 2-Oxoglutarate + Enzyme N6-(lipoyl)lysine => [Dihydrolipoyllysine-residue succinyltransferase] S-succinyldihydrolipoyllysine. 2-Oxoglutarate + Thiamin diphosphate <=> 3-Carboxy-1-hydroxypropyl-ThPP + CO2 (R00621, EC 1.2.4.2). Catalysed by 2-oxoglutarate dehydrogenase E1 component: KGD1_1 (APUU_40649S), KGD1_2 (APUU_40930A). Then: 3-Carboxy-1-hydroxypropyl-ThPP + Enzyme N6-(lipoyl)lysine <=> [Dihydrolipoyllysine-residue succinyltransferase] S-succinyldihydrolipoyllysine + Thiamin diphosphate (R03316, EC 1.2.4.2). Catalysed by 2-oxoglutarate dehydrogenase E1 component: KGD1_1, KGD1_2. Alternatively: 2-Oxoglutarate + Enzyme N6-(lipoyl)lysine <=> [Dihydrolipoyllysine-residue succinyltransferase] S-succinyldihydrolipoyllysine + CO2 (R01700, EC 1.2.4.2). Catalysed by 2-oxoglutarate dehydrogenase E1 component: KGD1_1, KGD1_2.
5) [Dihydrolipoyllysine-residue succinyltransferase] S-succinyldihydrolipoyllysine => Succinyl-CoA + Enzyme N6-(dihydrolipoyl)lysine. Succinyl-CoA + Enzyme N6-(dihydrolipoyl)lysine <=> CoA + [Dihydrolipoyllysine-residue succinyltransferase] S-succinyldihydrolipoyllysine (R02570, EC 2.3.1.61). Catalysed by 2-oxoglutarate dehydrogenase E2 component (dihydrolipoamide succinyltransferase): KGD2_1 (APUU_31508A), KGD2_2 (APUU_40648S).
6) Enzyme N6-(dihydrolipoyl)lysine <=> Enzyme N6-(lipoyl)lysine. Enzyme N6-(dihydrolipoyl)lysine + NAD+ <=> Enzyme N6-(lipoyl)lysine + NADH + H+ (R07618, EC 1.8.1.4). Catalysed by dihydrolipoyl dehydrogenase: LPD1 (APUU_70794S).
7) Succinyl-CoA <=> Succinate. GTP + Succinate + CoA <=> GDP + Orthophosphate + Succinyl-CoA (R00432, EC 6.2.1.4). Catalysed by succinyl-CoA synthetase alpha subunit: TCA8 (APUU_20631S), APUU_50547A, APUU_61438S; succinyl-CoA synthetase beta subunit: APUU_61437A, TCA9 (APUU_80662S). Alternatively: ITP + Succinate + CoA <=> IDP + Orthophosphate + Succinyl-CoA (R00727, EC 6.2.1.4). Catalysed by succinyl-CoA synthetase alpha subunit: TCA8, APUU_50547A, APUU_61438S; succinyl-CoA synthetase beta subunit: APUU_61437A, TCA9.
8) Succinate <=> Fumarate. Quinone + Succinate <=> Hydroquinone + Fumarate (R02164, EC 1.3.5.1). Catalysed by succinate dehydrogenase (ubiquinone) flavoprotein subunit: SDH1 (APUU_30639S); succinate dehydrogenase (ubiquinone) iron-sulfur subunit: SDH2 (APUU_20674S); succinate dehydrogenase (ubiquinone) cytochrome b560 subunit: APUU_20405S; succinate dehydrogenase (ubiquinone) membrane anchor subunit: SDH4 (APUU_50912A).
9) Fumarate <=> (S)-Malate. (S)-Malate <=> Fumarate + H2O (R01082, EC 4.2.1.2). Catalysed by fumarate hydratase, class II: FUM1 (APUU_10445A).
10) (S)-Malate <=> Oxaloacetate. (S)-Malate + NAD+ <=> Oxaloacetate + NADH + H+ (R00342, EC 1.1.1.37). Catalysed by malate dehydrogenase: APUU_10788S, MDH1 (APUU_70235A).

[Pentose phosphate pathway (Pentose phosphate cycle) (module M00004, complete in this genome)]
1) beta-D-Glucose 6-phosphate <=> D-Glucono-1,5-lactone 6-phosphate. beta-D-Glucose 6-phosphate + NADP+ <=> D-Glucono-1,5-lactone 6-phosphate + NADPH + H+ (R02736, EC 1.1.1.363, 1.1.1.49). Catalysed by glucose-6-phosphate 1-dehydrogenase: ZWF1 (APUU_30529S). Alternatively: beta-D-Glucose 6-phosphate + NAD+ <=> D-Glucono-1,5-lactone 6-phosphate + NADH + H+ (R10907, EC 1.1.1.363). Catalysed by glucose-6-phosphate 1-dehydrogenase: ZWF1.
2) D-Glucono-1,5-lactone 6-phosphate <=> 6-Phospho-D-gluconate. D-Glucono-1,5-lactone 6-phosphate + H2O <=> 6-Phospho-D-gluconate (R02035, EC 3.1.1.31). Catalysed by 6-phosphogluconolactonase: SOL1 (APUU_11836A).
3) 6-Phospho-D-gluconate <=> D-Ribulose 5-phosphate. 6-Phospho-D-gluconate + NADP+ <=> D-Ribulose 5-phosphate + CO2 + NADPH + H+ (R01528, EC 1.1.1.44). Catalysed by 6-phosphogluconate dehydrogenase: APUU_21378A, GND1 (APUU_40390A). Alternatively: 6-Phospho-D-gluconate + NAD+ <=> D-Ribulose 5-phosphate + CO2 + NADH + H+ (R10221, EC 1.1.1.343). Catalysed by 6-phosphogluconate dehydrogenase: APUU_21378A, GND1.
4) D-Ribulose 5-phosphate <=> D-Xylulose 5-phosphate (R01529, EC 5.1.3.1). Catalysed by ribulose-phosphate 3-epimerase: RPE1 (APUU_80361S).
5) From the product of step 3: D-Ribulose 5-phosphate <=> D-Ribose 5-phosphate. D-Ribose 5-phosphate <=> D-Ribulose 5-phosphate (R01056, EC 5.3.1.6). Catalysed by ribose 5-phosphate isomerase A: RKI1 (APUU_20846A); ribose 5-phosphate isomerase B: APUU_10926A.
6) D-Ribose 5-phosphate + D-Xylulose 5-phosphate <=> Sedoheptulose 7-phosphate + D-Glyceraldehyde 3-phosphate. Sedoheptulose 7-phosphate + D-Glyceraldehyde 3-phosphate <=> D-Ribose 5-phosphate + D-Xylulose 5-phosphate (R01641, EC 2.2.1.1). Catalysed by transketolase: TKL1 (APUU_11335S).
7) Sedoheptulose 7-phosphate + D-Glyceraldehyde 3-phosphate <=> D-Erythrose 4-phosphate + D-Fructose 6-phosphate (R08575, EC 2.2.1.2). Catalysed by transaldolase: TAL1 (APUU_11888A), APUU_40182A, APUU_51039S.
8) D-Erythrose 4-phosphate + D-Xylulose 5-phosphate <=> D-Fructose 6-phosphate + D-Glyceraldehyde 3-phosphate. D-Fructose 6-phosphate + D-Glyceraldehyde 3-phosphate <=> D-Erythrose 4-phosphate + D-Xylulose 5-phosphate (R01067, EC 2.2.1.1). Catalysed by transketolase: TKL1.
9) D-Fructose 6-phosphate <=> alpha-D-Glucose 6-phosphate. alpha-D-Glucose 6-phosphate <=> D-Fructose 6-phosphate (R13199, EC 5.3.1.9). Catalysed by glucose-6-phosphate isomerase: PGI1 (APUU_11126S).
10) alpha-D-Glucose 6-phosphate <=> beta-D-Glucose 6-phosphate (R02739, EC 5.1.3.15, 5.3.1.9). Catalysed by glucose-6-phosphate 1-epimerase: APUU_21467A; glucose-6-phosphate isomerase: PGI1.

[Valine/isoleucine biosynthesis, pyruvate => valine / 2-oxobutanoate => isoleucine (module M00019, complete in this genome)]
1) Pyruvate <=> (S)-2-Acetolactate. (S)-2-Acetolactate + CO2 <=> 2 Pyruvate (R00226, EC 2.2.1.6). Catalysed by acetolactate synthase I/II/III large subunit: ILV2_1 (APUU_30902S), ILV2_2 (APUU_40119S); acetolactate synthase I/III small subunit: ILV6 (APUU_70617A).
2) (S)-2-Acetolactate <=> 3-Hydroxy-3-methyl-2-oxobutanoic acid (R05071, EC 1.1.1.86). Catalysed by ketol-acid reductoisomerase: ILV5 (APUU_30209S).
3) 3-Hydroxy-3-methyl-2-oxobutanoic acid => (R)-2,3-Dihydroxy-3-methylbutanoate. (R)-2,3-Dihydroxy-3-methylbutanoate + NADP+ <=> 3-Hydroxy-3-methyl-2-oxobutanoic acid + NADPH + H+ (R04440, EC 1.1.1.86). Catalysed by ketol-acid reductoisomerase: ILV5.
* Alternative to steps 2-3: (S)-2-Acetolactate => (R)-2,3-Dihydroxy-3-methylbutanoate. (R)-2,3-Dihydroxy-3-methylbutanoate + NADP+ <=> (S)-2-Acetolactate + NADPH + H+ (R04439, EC 1.1.1.86). Catalysed by ketol-acid reductoisomerase: ILV5.
4) (R)-2,3-Dihydroxy-3-methylbutanoate <=> 3-Methyl-2-oxobutanoic acid. (R)-2,3-Dihydroxy-3-methylbutanoate <=> 3-Methyl-2-oxobutanoic acid + H2O (R04441, EC 4.2.1.9). Catalysed by dihydroxy-acid dehydratase: APUU_40289S, ILV3 (APUU_51315A), APUU_80032S.
5) 3-Methyl-2-oxobutanoic acid <=> L-Valine. L-Valine + 2-Oxoglutarate <=> 3-Methyl-2-oxobutanoic acid + L-Glutamate (R01214, EC 2.6.1.42). Catalysed by branched-chain amino acid aminotransferase: APUU_10995S, APUU_11709S, APUU_20320S, BAT1 (APUU_70491S).
6) New starting compound: 2-Oxobutanoate <=> (S)-2-Aceto-2-hydroxybutanoate. Pyruvate + 2-Oxobutanoate <=> (S)-2-Aceto-2-hydroxybutanoate + CO2 (R08648, EC 2.2.1.6). Catalysed by acetolactate synthase I/II/III large subunit: ILV2_1, ILV2_2; acetolactate synthase I/III small subunit: ILV6.
7) (S)-2-Aceto-2-hydroxybutanoate <=> (R)-3-Hydroxy-3-methyl-2-oxopentanoate (R05069, EC 1.1.1.86). Catalysed by ketol-acid reductoisomerase: ILV5.
8) (R)-3-Hydroxy-3-methyl-2-oxopentanoate => (R)-2,3-Dihydroxy-3-methylpentanoate. (R)-2,3-Dihydroxy-3-methylpentanoate + NADP+ <=> (R)-3-Hydroxy-3-methyl-2-oxopentanoate + NADPH + H+ (R05068, EC 1.1.1.86). Catalysed by ketol-acid reductoisomerase: ILV5.
9) (R)-2,3-Dihydroxy-3-methylpentanoate <=> (S)-3-Methyl-2-oxopentanoic acid. (R)-2,3-Dihydroxy-3-methylpentanoate <=> (S)-3-Methyl-2-oxopentanoic acid + H2O (R05070, EC 4.2.1.9). Catalysed by dihydroxy-acid dehydratase: APUU_40289S, ILV3, APUU_80032S.
10) (S)-3-Methyl-2-oxopentanoic acid <=> L-Isoleucine. L-Isoleucine + 2-Oxoglutarate <=> (S)-3-Methyl-2-oxopentanoic acid + L-Glutamate (R02199, EC 2.6.1.42). Catalysed by branched-chain amino acid aminotransferase: APUU_10995S, APUU_11709S, APUU_20320S, BAT1.

[Histidine biosynthesis, PRPP => histidine (module M00026, complete in this genome)]
1) 5-Phospho-alpha-D-ribose 1-diphosphate <=> 1-(5-Phospho-D-ribosyl)-ATP. 1-(5-Phospho-D-ribosyl)-ATP + Diphosphate <=> ATP + 5-Phospho-alpha-D-ribose 1-diphosphate (R01071, EC 2.4.2.17). Catalysed by ATP phosphoribosyltransferase: HIS1 (APUU_40712A).
2) 1-(5-Phospho-D-ribosyl)-ATP <=> Phosphoribosyl-AMP. 1-(5-Phospho-D-ribosyl)-ATP + H2O <=> Phosphoribosyl-AMP + Diphosphate (R04035, EC 3.6.1.31). Catalysed by phosphoribosyl-ATP pyrophosphohydrolase / phosphoribosyl-AMP cyclohydrolase / histidinol dehydrogenase: HIS4 (APUU_11196A).
3) Phosphoribosyl-AMP <=> 5-(5-Phospho-D-ribosylaminoformimino)-1-(5-phosphoribosyl)-imidazole-4-carboxamide. Phosphoribosyl-AMP + H2O <=> 5-(5-Phospho-D-ribosylaminoformimino)-1-(5-phosphoribosyl)-imidazole-4-carboxamide (R04037, EC 3.5.4.19). Catalysed by phosphoribosyl-ATP pyrophosphohydrolase / phosphoribosyl-AMP cyclohydrolase / histidinol dehydrogenase: HIS4.
4) 5-(5-Phospho-D-ribosylaminoformimino)-1-(5-phosphoribosyl)-imidazole-4-carboxamide <=> N-(5'-Phospho-D-1'-ribulosylformimino)-5-amino-1-(5''-phospho-D-ribosyl)-4-imidazolecarboxamide (R04640, EC 5.3.1.16). Catalysed by phosphoribosylformimino-5-aminoimidazole carboxamide ribotide isomerase: HIS6 (APUU_20628S).
5) N-(5'-Phospho-D-1'-ribulosylformimino)-5-amino-1-(5''-phospho-D-ribosyl)-4-imidazolecarboxamide <=> D-erythro-1-(Imidazol-4-yl)glycerol 3-phosphate. N-(5'-Phospho-D-1'-ribulosylformimino)-5-amino-1-(5''-phospho-D-ribosyl)-4-imidazolecarboxamide + L-Glutamine <=> D-erythro-1-(Imidazol-4-yl)glycerol 3-phosphate + 1-(5'-Phosphoribosyl)-5-amino-4-imidazolecarboxamide + L-Glutamate (R04558, EC 4.3.2.10). Catalysed by imidazole glycerol-phosphate synthase: HIS7 (APUU_80620S).
6) D-erythro-1-(Imidazol-4-yl)glycerol 3-phosphate <=> 3-(Imidazol-4-yl)-2-oxopropyl phosphate. D-erythro-1-(Imidazol-4-yl)glycerol 3-phosphate <=> 3-(Imidazol-4-yl)-2-oxopropyl phosphate + H2O (R03457, EC 4.2.1.19). Catalysed by imidazoleglycerol-phosphate dehydratase: HIS3 (APUU_10736A).
